A KEGG organism pathway
Organism: Afipia carboxydohydrogena (Prokaryotes > Bacteria > Alphaproteobacteria > Afipia)
Projected from a reference pathway through KEGG orthologs, so not all of it need apply to this organism.

Reaction sequence 1:
(1) Acetyl-[acyl-carrier protein] + Malonyl-[acyl-carrier protein] => Acetoacetyl-[acp]. Acetyl-[acyl-carrier protein] + Malonyl-[acyl-carrier protein] <=> Acetoacetyl-[acp] + CO2 + Acyl-carrier protein (R04355, EC 2.3.1.179, 2.3.1.41). Catalysed by 3-oxoacyl-[acyl-carrier-protein] synthase I: fabB (AFIC_000039); 3-oxoacyl-[acyl-carrier-protein] synthase II: fabF (AFIC_001910), fabF (AFIC_001963), AFIC_001978, AFIC_001979.
(2) Acetoacetyl-[acp] => (3R)-3-Hydroxybutanoyl-[acyl-carrier protein]. (3R)-3-Hydroxybutanoyl-[acyl-carrier protein] + NADP+ <=> Acetoacetyl-[acp] + NADPH + H+ (R04533, EC 1.1.1.100). Catalysed by 3-oxoacyl-[acyl-carrier protein] reductase: fabG (AFIC_001912), AFIC_002522.
(3) (3R)-3-Hydroxybutanoyl-[acyl-carrier protein] => But-2-enoyl-[acyl-carrier protein]. (3R)-3-Hydroxybutanoyl-[acyl-carrier protein] <=> But-2-enoyl-[acyl-carrier protein] + H2O (R04428, EC 4.2.1.59). Catalysed by 3-hydroxyacyl-[acyl-carrier protein] dehydratase / trans-2-decenoyl-[acyl-carrier protein] isomerase: fabA (AFIC_000040); 3-hydroxyacyl-[acyl-carrier-protein] dehydratase: fabZ (AFIC_001591), AFIC_001977.
(4) But-2-enoyl-[acyl-carrier protein] => Butyryl-[acp]. Butyryl-[acp] + NAD+ <=> But-2-enoyl-[acyl-carrier protein] + NADH + H+ (R04429, EC 1.3.1.9). Catalysed by enoyl-[acyl-carrier protein] reductase I: fabI (AFIC_000038), fabI (AFIC_002299). Alternatively: Butyryl-[acp] + NADP+ <=> But-2-enoyl-[acyl-carrier protein] + NADPH + H+ (R04430, EC 1.3.1.10). Catalysed by enoyl-[acyl-carrier protein] reductase I: fabI.
(5) Butyryl-[acp] + Malonyl-[acyl-carrier protein] => 3-Oxohexanoyl-[acp]. Butyryl-[acp] + Malonyl-[acyl-carrier protein] <=> 3-Oxohexanoyl-[acp] + CO2 + Acyl-carrier protein (R04952, EC 2.3.1.179, 2.3.1.41). Catalysed by 3-oxoacyl-[acyl-carrier-protein] synthase I: fabB; 3-oxoacyl-[acyl-carrier-protein] synthase II: fabF, AFIC_001978, AFIC_001979.
(6) 3-Oxohexanoyl-[acp] => (3R)-3-Hydroxyhexanoyl-[acyl-carrier protein]. (3R)-3-Hydroxyhexanoyl-[acyl-carrier protein] + NADP+ <=> 3-Oxohexanoyl-[acp] + NADPH + H+ (R04953, EC 1.1.1.100). Catalysed by 3-oxoacyl-[acyl-carrier protein] reductase: fabG, AFIC_002522.
(7) (3R)-3-Hydroxyhexanoyl-[acyl-carrier protein] => trans-Hex-2-enoyl-[acp]. (3R)-3-Hydroxyhexanoyl-[acyl-carrier protein] <=> trans-Hex-2-enoyl-[acp] + H2O (R04954, EC 4.2.1.59). Catalysed by 3-hydroxyacyl-[acyl-carrier protein] dehydratase / trans-2-decenoyl-[acyl-carrier protein] isomerase: fabA; 3-hydroxyacyl-[acyl-carrier-protein] dehydratase: fabZ, AFIC_001977.
(8) trans-Hex-2-enoyl-[acp] => Hexanoyl-[acp]. Hexanoyl-[acp] + NAD+ <=> trans-Hex-2-enoyl-[acp] + NADH + H+ (R04955, EC 1.3.1.9). Catalysed by enoyl-[acyl-carrier protein] reductase I: fabI. Alternatively: Hexanoyl-[acp] + NADP+ <=> trans-Hex-2-enoyl-[acp] + NADPH + H+ (R04956, EC 1.3.1.10). Catalysed by enoyl-[acyl-carrier protein] reductase I: fabI.
(9) Hexanoyl-[acp] + Malonyl-[acyl-carrier protein] => 3-Oxooctanoyl-[acp]. Hexanoyl-[acp] + Malonyl-[acyl-carrier protein] <=> 3-Oxooctanoyl-[acp] + CO2 + Acyl-carrier protein (R04957, EC 2.3.1.179, 2.3.1.41). Catalysed by 3-oxoacyl-[acyl-carrier-protein] synthase I: fabB; 3-oxoacyl-[acyl-carrier-protein] synthase II: fabF, AFIC_001978, AFIC_001979.
(10) 3-Oxooctanoyl-[acp] => (3R)-3-Hydroxyoctanoyl-[acyl-carrier protein]. (3R)-3-Hydroxyoctanoyl-[acyl-carrier protein] + NADP+ <=> 3-Oxooctanoyl-[acp] + NADPH + H+ (R04536, EC 1.1.1.100). Catalysed by 3-oxoacyl-[acyl-carrier protein] reductase: fabG, AFIC_002522.
(11) (3R)-3-Hydroxyoctanoyl-[acyl-carrier protein] => trans-Oct-2-enoyl-[acp]. (3R)-3-Hydroxyoctanoyl-[acyl-carrier protein] <=> trans-Oct-2-enoyl-[acp] + H2O (R04537, EC 4.2.1.59). Catalysed by 3-hydroxyacyl-[acyl-carrier protein] dehydratase / trans-2-decenoyl-[acyl-carrier protein] isomerase: fabA; 3-hydroxyacyl-[acyl-carrier-protein] dehydratase: fabZ, AFIC_001977.
(12) trans-Oct-2-enoyl-[acp] => Octanoyl-[acp]. Octanoyl-[acp] + NAD+ <=> trans-Oct-2-enoyl-[acp] + NADH + H+ (R04958, EC 1.3.1.9). Catalysed by enoyl-[acyl-carrier protein] reductase I: fabI. Alternatively: Octanoyl-[acp] + NADP+ <=> trans-Oct-2-enoyl-[acp] + NADPH + H+ (R04959, EC 1.3.1.10). Catalysed by enoyl-[acyl-carrier protein] reductase I: fabI.
(13) Octanoyl-[acp] + Malonyl-[acyl-carrier protein] => 3-Oxodecanoyl-[acp]. Octanoyl-[acp] + Malonyl-[acyl-carrier protein] <=> 3-Oxodecanoyl-[acp] + CO2 + Acyl-carrier protein (R04960, EC 2.3.1.179, 2.3.1.41). Catalysed by 3-oxoacyl-[acyl-carrier-protein] synthase I: fabB; 3-oxoacyl-[acyl-carrier-protein] synthase II: fabF, AFIC_001978, AFIC_001979.
(14) 3-Oxodecanoyl-[acp] => (3R)-3-Hydroxydecanoyl-[acyl-carrier protein]. (3R)-3-Hydroxydecanoyl-[acyl-carrier protein] + NADP+ <=> 3-Oxodecanoyl-[acp] + NADPH (R04534, EC 1.1.1.100). Catalysed by 3-oxoacyl-[acyl-carrier protein] reductase: fabG, AFIC_002522.
(15) (3R)-3-Hydroxydecanoyl-[acyl-carrier protein] => trans-Dec-2-enoyl-[acp]. (3R)-3-Hydroxydecanoyl-[acyl-carrier protein] <=> trans-Dec-2-enoyl-[acp] + H2O (R04535, EC 4.2.1.59). Catalysed by 3-hydroxyacyl-[acyl-carrier protein] dehydratase / trans-2-decenoyl-[acyl-carrier protein] isomerase: fabA; 3-hydroxyacyl-[acyl-carrier-protein] dehydratase: fabZ, AFIC_001977.
(16) trans-Dec-2-enoyl-[acp] => Decanoyl-[acp]. Decanoyl-[acp] + NAD+ <=> trans-Dec-2-enoyl-[acp] + NADH + H+ (R04961, EC 1.3.1.9). Catalysed by enoyl-[acyl-carrier protein] reductase I: fabI. Alternatively: Decanoyl-[acp] + NADP+ <=> trans-Dec-2-enoyl-[acp] + NADPH + H+ (R04962, EC 1.3.1.10). Catalysed by enoyl-[acyl-carrier protein] reductase I: fabI.
(17) Decanoyl-[acp] + Malonyl-[acyl-carrier protein] => 3-Oxododecanoyl-[acp]. Decanoyl-[acp] + Malonyl-[acyl-carrier protein] <=> 3-Oxododecanoyl-[acp] + CO2 + Acyl-carrier protein (R04963, EC 2.3.1.179, 2.3.1.41). Catalysed by 3-oxoacyl-[acyl-carrier-protein] synthase I: fabB; 3-oxoacyl-[acyl-carrier-protein] synthase II: fabF, AFIC_001978, AFIC_001979.
(18) 3-Oxododecanoyl-[acp] => (3R)-3-Hydroxydodecanoyl-[acyl-carrier protein]. (3R)-3-Hydroxydodecanoyl-[acyl-carrier protein] + NADP+ <=> 3-Oxododecanoyl-[acp] + NADPH + H+ (R04964, EC 1.1.1.100). Catalysed by 3-oxoacyl-[acyl-carrier protein] reductase: fabG, AFIC_002522.
(19) (3R)-3-Hydroxydodecanoyl-[acyl-carrier protein] => trans-Dodec-2-enoyl-[acp]. (3R)-3-Hydroxydodecanoyl-[acyl-carrier protein] <=> trans-Dodec-2-enoyl-[acp] + H2O (R04965, EC 4.2.1.59). Catalysed by 3-hydroxyacyl-[acyl-carrier protein] dehydratase / trans-2-decenoyl-[acyl-carrier protein] isomerase: fabA; 3-hydroxyacyl-[acyl-carrier-protein] dehydratase: fabZ, AFIC_001977.
(20) trans-Dodec-2-enoyl-[acp] => Dodecanoyl-[acyl-carrier protein]. Dodecanoyl-[acyl-carrier protein] + NAD+ <=> trans-Dodec-2-enoyl-[acp] + NADH + H+ (R04724, EC 1.3.1.9). Catalysed by enoyl-[acyl-carrier protein] reductase I: fabI. Alternatively: Dodecanoyl-[acyl-carrier protein] + NADP+ <=> trans-Dodec-2-enoyl-[acp] + NADPH + H+ (R04725, EC 1.3.1.10). Catalysed by enoyl-[acyl-carrier protein] reductase I: fabI.
(21) Dodecanoyl-[acyl-carrier protein] + Malonyl-[acyl-carrier protein] => 3-Oxotetradecanoyl-[acp]. Dodecanoyl-[acyl-carrier protein] + Malonyl-[acyl-carrier protein] <=> 3-Oxotetradecanoyl-[acp] + CO2 + Acyl-carrier protein (R04726, EC 2.3.1.179, 2.3.1.41). Catalysed by 3-oxoacyl-[acyl-carrier-protein] synthase I: fabB; 3-oxoacyl-[acyl-carrier-protein] synthase II: fabF, AFIC_001978, AFIC_001979.
(22) 3-Oxotetradecanoyl-[acp] => (3R)-3-Hydroxytetradecanoyl-[acyl-carrier protein]. (3R)-3-Hydroxytetradecanoyl-[acyl-carrier protein] + NADP+ <=> 3-Oxotetradecanoyl-[acp] + NADPH + H+ (R04566, EC 1.1.1.100). Catalysed by 3-oxoacyl-[acyl-carrier protein] reductase: fabG, AFIC_002522.
(23) (3R)-3-Hydroxytetradecanoyl-[acyl-carrier protein] => trans-Tetradec-2-enoyl-[acp]. (3R)-3-Hydroxytetradecanoyl-[acyl-carrier protein] <=> trans-Tetradec-2-enoyl-[acp] + H2O (R04568, EC 4.2.1.59). Catalysed by 3-hydroxyacyl-[acyl-carrier protein] dehydratase / trans-2-decenoyl-[acyl-carrier protein] isomerase: fabA; 3-hydroxyacyl-[acyl-carrier-protein] dehydratase: fabZ, AFIC_001977.
(24) trans-Tetradec-2-enoyl-[acp] => Tetradecanoyl-[acp]. Tetradecanoyl-[acp] + NAD+ <=> trans-Tetradec-2-enoyl-[acp] + NADH + H+ (R04966, EC 1.3.1.9). Catalysed by enoyl-[acyl-carrier protein] reductase I: fabI. Alternatively: Tetradecanoyl-[acp] + NADP+ <=> trans-Tetradec-2-enoyl-[acp] + NADPH + H+ (R04967, EC 1.3.1.10). Catalysed by enoyl-[acyl-carrier protein] reductase I: fabI.
(25) Tetradecanoyl-[acp] + Malonyl-[acyl-carrier protein] => 3-Oxohexadecanoyl-[acp]. Tetradecanoyl-[acp] + Malonyl-[acyl-carrier protein] <=> 3-Oxohexadecanoyl-[acp] + CO2 + Acyl-carrier protein (R04968, EC 2.3.1.179, 2.3.1.41). Catalysed by 3-oxoacyl-[acyl-carrier-protein] synthase I: fabB; 3-oxoacyl-[acyl-carrier-protein] synthase II: fabF, AFIC_001978, AFIC_001979.
(26) 3-Oxohexadecanoyl-[acp] => (3R)-3-Hydroxypalmitoyl-[acyl-carrier protein]. (3R)-3-Hydroxypalmitoyl-[acyl-carrier protein] + NADP+ <=> 3-Oxohexadecanoyl-[acp] + NADPH + H+ (R04543, EC 1.1.1.100). Catalysed by 3-oxoacyl-[acyl-carrier protein] reductase: fabG, AFIC_002522.
(27) (3R)-3-Hydroxypalmitoyl-[acyl-carrier protein] => trans-Hexadec-2-enoyl-[acp]. (3R)-3-Hydroxypalmitoyl-[acyl-carrier protein] <=> trans-Hexadec-2-enoyl-[acp] + H2O (R04544, EC 4.2.1.59). Catalysed by 3-hydroxyacyl-[acyl-carrier protein] dehydratase / trans-2-decenoyl-[acyl-carrier protein] isomerase: fabA; 3-hydroxyacyl-[acyl-carrier-protein] dehydratase: fabZ, AFIC_001977.
(28) trans-Hexadec-2-enoyl-[acp] => Hexadecanoyl-[acp]. Hexadecanoyl-[acp] + NAD+ <=> trans-Hexadec-2-enoyl-[acp] + NADH + H+ (R04969, EC 1.3.1.9). Catalysed by enoyl-[acyl-carrier protein] reductase I: fabI. Alternatively: Hexadecanoyl-[acp] + NADP+ <=> trans-Hexadec-2-enoyl-[acp] + NADPH + H+ (R04970, EC 1.3.1.10). Catalysed by enoyl-[acyl-carrier protein] reductase I: fabI.

Reaction sequence 2 (genes listed for only part of it):
(1) Palmitoyl-CoA => trans-Hexadec-2-enoyl-CoA. Palmitoyl-CoA + FAD <=> trans-Hexadec-2-enoyl-CoA + FADH2 (R01279, EC 1.3.99.-). Catalysed by acyl-CoA dehydrogenase: AFIC_000945.
(2) trans-Hexadec-2-enoyl-CoA <=> (S)-3-Hydroxyhexadecanoyl-CoA. (S)-3-Hydroxyhexadecanoyl-CoA <=> trans-Hexadec-2-enoyl-CoA + H2O (R04738, EC 4.2.1.17). Catalysed by enoyl-CoA hydratase: AFIC_002499; 3-hydroxyacyl-CoA dehydrogenase / enoyl-CoA hydratase / 3-hydroxybutyryl-CoA epimerase: AFIC_000947.
(3) (S)-3-Hydroxyhexadecanoyl-CoA <=> 3-Oxopalmitoyl-CoA. (S)-3-Hydroxyhexadecanoyl-CoA + NAD+ <=> 3-Oxopalmitoyl-CoA + NADH + H+ (R04737, EC 1.1.1.35). Catalysed by 3-hydroxyacyl-CoA dehydrogenase / enoyl-CoA hydratase / 3-hydroxybutyryl-CoA epimerase: AFIC_000947.
(4) 3-Oxopalmitoyl-CoA <=> Tetradecanoyl-CoA + Acetyl-CoA. Tetradecanoyl-CoA + Acetyl-CoA <=> CoA + 3-Oxopalmitoyl-CoA (R03991, EC 2.3.1.16). Catalysed by acetyl-CoA acyltransferase: AFIC_000568.
(5) Tetradecanoyl-CoA => trans-Tetradec-2-enoyl-CoA. Tetradecanoyl-CoA + FAD <=> trans-Tetradec-2-enoyl-CoA + FADH2 (R03990, EC 1.3.99.-). Catalysed by acyl-CoA dehydrogenase: AFIC_000945.
(6) trans-Tetradec-2-enoyl-CoA <=> (S)-3-Hydroxytetradecanoyl-CoA. (S)-3-Hydroxytetradecanoyl-CoA <=> trans-Tetradec-2-enoyl-CoA + H2O (R04740, EC 4.2.1.17). Catalysed by enoyl-CoA hydratase: AFIC_002499; 3-hydroxyacyl-CoA dehydrogenase / enoyl-CoA hydratase / 3-hydroxybutyryl-CoA epimerase: AFIC_000947.
(7) (S)-3-Hydroxytetradecanoyl-CoA <=> 3-Oxotetradecanoyl-CoA. (S)-3-Hydroxytetradecanoyl-CoA + NAD+ <=> 3-Oxotetradecanoyl-CoA + NADH (R04739, EC 1.1.1.35). Catalysed by 3-hydroxyacyl-CoA dehydrogenase / enoyl-CoA hydratase / 3-hydroxybutyryl-CoA epimerase: AFIC_000947.
(8) 3-Oxotetradecanoyl-CoA <=> Lauroyl-CoA + Acetyl-CoA. Lauroyl-CoA + Acetyl-CoA <=> CoA + 3-Oxotetradecanoyl-CoA (R03858, EC 2.3.1.16). Catalysed by acetyl-CoA acyltransferase: AFIC_000568.
(9) Lauroyl-CoA => 2-trans-Dodecenoyl-CoA. Lauroyl-CoA + FAD <=> 2-trans-Dodecenoyl-CoA + FADH2 (R03857, EC 1.3.99.-). Catalysed by acyl-CoA dehydrogenase: AFIC_000945.
(10) 2-trans-Dodecenoyl-CoA <=> (S)-3-Hydroxydodecanoyl-CoA. (S)-3-Hydroxydodecanoyl-CoA <=> 2-trans-Dodecenoyl-CoA + H2O (R04170, EC 4.2.1.17). Catalysed by enoyl-CoA hydratase: AFIC_002499; 3-hydroxyacyl-CoA dehydrogenase / enoyl-CoA hydratase / 3-hydroxybutyryl-CoA epimerase: AFIC_000947.
(11) (S)-3-Hydroxydodecanoyl-CoA <=> 3-Oxododecanoyl-CoA. (S)-3-Hydroxydodecanoyl-CoA + NAD+ <=> 3-Oxododecanoyl-CoA + NADH + H+ (R04741, EC 1.1.1.35). Catalysed by 3-hydroxyacyl-CoA dehydrogenase / enoyl-CoA hydratase / 3-hydroxybutyryl-CoA epimerase: AFIC_000947.
(12) 3-Oxododecanoyl-CoA <=> Decanoyl-CoA + Acetyl-CoA. Decanoyl-CoA + Acetyl-CoA <=> CoA + 3-Oxododecanoyl-CoA (R04742, EC 2.3.1.16). Catalysed by acetyl-CoA acyltransferase: AFIC_000568.
(13) Decanoyl-CoA => trans-Dec-2-enoyl-CoA. Decanoyl-CoA + FAD <=> trans-Dec-2-enoyl-CoA + FADH2 (R04754, EC 1.3.99.-). Catalysed by acyl-CoA dehydrogenase: AFIC_000945.
(14) trans-Dec-2-enoyl-CoA <=> (S)-Hydroxydecanoyl-CoA. (S)-Hydroxydecanoyl-CoA <=> trans-Dec-2-enoyl-CoA + H2O (R04744, EC 4.2.1.17). Catalysed by enoyl-CoA hydratase: AFIC_002499; 3-hydroxyacyl-CoA dehydrogenase / enoyl-CoA hydratase / 3-hydroxybutyryl-CoA epimerase: AFIC_000947.
(15) (S)-Hydroxydecanoyl-CoA <=> 3-Oxodecanoyl-CoA. Reaction R04743. No gene is listed for this step.
(16) 3-Oxodecanoyl-CoA <=> Octanoyl-CoA + Acetyl-CoA. Octanoyl-CoA + Acetyl-CoA <=> CoA + 3-Oxodecanoyl-CoA (R03778, EC 2.3.1.16). Catalysed by acetyl-CoA acyltransferase: AFIC_000568.
(17) Octanoyl-CoA => trans-Oct-2-enoyl-CoA. Octanoyl-CoA + FAD <=> trans-Oct-2-enoyl-CoA + FADH2 (R03777, EC 1.3.99.-). Catalysed by acyl-CoA dehydrogenase: AFIC_000945.
(18) trans-Oct-2-enoyl-CoA <=> (S)-3-Hydroxyoctanoyl-CoA. (S)-3-Hydroxyoctanoyl-CoA <=> trans-Oct-2-enoyl-CoA + H2O (R04746, EC 4.2.1.17). Catalysed by enoyl-CoA hydratase: AFIC_002499; 3-hydroxyacyl-CoA dehydrogenase / enoyl-CoA hydratase / 3-hydroxybutyryl-CoA epimerase: AFIC_000947.
(19) (S)-3-Hydroxyoctanoyl-CoA <=> 3-Oxooctanoyl-CoA. (S)-3-Hydroxyoctanoyl-CoA + NAD+ <=> 3-Oxooctanoyl-CoA + NADH + H+ (R04745, EC 1.1.1.35). Catalysed by 3-hydroxyacyl-CoA dehydrogenase / enoyl-CoA hydratase / 3-hydroxybutyryl-CoA epimerase: AFIC_000947.
(20) 3-Oxooctanoyl-CoA <=> Hexanoyl-CoA + Acetyl-CoA. Hexanoyl-CoA + Acetyl-CoA <=> CoA + 3-Oxooctanoyl-CoA (R04747, EC 2.3.1.16). Catalysed by acetyl-CoA acyltransferase: AFIC_000568.
(21) Hexanoyl-CoA => trans-Hex-2-enoyl-CoA. Hexanoyl-CoA + FAD <=> trans-Hex-2-enoyl-CoA + FADH2 (R04751, EC 1.3.99.-). Catalysed by acyl-CoA dehydrogenase: AFIC_000945.
(22) trans-Hex-2-enoyl-CoA <=> (S)-Hydroxyhexanoyl-CoA. (S)-Hydroxyhexanoyl-CoA <=> trans-Hex-2-enoyl-CoA + H2O (R04749, EC 4.2.1.17). Catalysed by enoyl-CoA hydratase: AFIC_002499; 3-hydroxyacyl-CoA dehydrogenase / enoyl-CoA hydratase / 3-hydroxybutyryl-CoA epimerase: AFIC_000947.
(23) (S)-Hydroxyhexanoyl-CoA <=> 3-Oxohexanoyl-CoA. (S)-Hydroxyhexanoyl-CoA + NAD+ <=> 3-Oxohexanoyl-CoA + NADH + H+ (R04748, EC 1.1.1.35). Catalysed by 3-hydroxyacyl-CoA dehydrogenase / enoyl-CoA hydratase / 3-hydroxybutyryl-CoA epimerase: AFIC_000947.
(24) 3-Oxohexanoyl-CoA <=> Butanoyl-CoA + Acetyl-CoA. Acetyl-CoA + Butanoyl-CoA <=> CoA + 3-Oxohexanoyl-CoA (R01177, EC 2.3.1.16, 2.3.1.9). Catalysed by acetyl-CoA C-acetyltransferase: AFIC_000365, AFIC_000568, AFIC_000946.
(25) Butanoyl-CoA <=> Crotonoyl-CoA. Butanoyl-CoA + FAD <=> FADH2 + Crotonoyl-CoA (R01175, EC 1.3.99.-). Catalysed by acyl-CoA dehydrogenase: AFIC_000945.
(26) Crotonoyl-CoA <=> (S)-3-Hydroxybutanoyl-CoA. (S)-3-Hydroxybutanoyl-CoA <=> Crotonoyl-CoA + H2O (R03026, EC 4.2.1.17). Catalysed by enoyl-CoA hydratase: AFIC_002499; 3-hydroxyacyl-CoA dehydrogenase / enoyl-CoA hydratase / 3-hydroxybutyryl-CoA epimerase: AFIC_000947.
(27) (S)-3-Hydroxybutanoyl-CoA <=> Acetoacetyl-CoA. (S)-3-Hydroxybutanoyl-CoA + NAD+ <=> Acetoacetyl-CoA + NADH + H+ (R01975, EC 1.1.1.35). Catalysed by 3-hydroxyacyl-CoA dehydrogenase / enoyl-CoA hydratase / 3-hydroxybutyryl-CoA epimerase: AFIC_000947.
(28) Acetoacetyl-CoA <=> Acetyl-CoA. 2 Acetyl-CoA <=> CoA + Acetoacetyl-CoA (R00238, EC 2.3.1.16, 2.3.1.9). Catalysed by acetyl-CoA C-acetyltransferase: AFIC_000365, AFIC_000568, AFIC_000946.

Reaction sequence 3 (genes listed for only part of it):
(1) Acetyl-CoA => Malonyl-CoA. ATP + Acetyl-CoA + HCO3- <=> ADP + Orthophosphate + Malonyl-CoA (R00742, EC 6.4.1.2). Catalysed by acetyl-CoA carboxylase, biotin carboxylase subunit: accC (AFIC_001846); acetyl-CoA carboxylase carboxyl transferase subunit alpha: AFIC_000391; acetyl-CoA carboxylase carboxyl transferase subunit beta: accD (AFIC_000058); acetyl-CoA carboxylase biotin carboxyl carrier protein: accB (AFIC_001845).
(2) Malonyl-CoA => Malonyl-[acyl-carrier protein]. Malonyl-CoA + Acyl-carrier protein <=> CoA + Malonyl-[acyl-carrier protein] (R01626, EC 2.3.1.39). Catalysed by [acyl-carrier-protein] S-malonyltransferase: fabD (AFIC_001913).
(3) From the substrate of step 1: Acetyl-CoA => Acetyl-[acyl-carrier protein]. Reaction R01624. No gene is listed for this step.
(4) Acetyl-[acyl-carrier protein] + Malonyl-[acyl-carrier protein] => Acetoacetyl-[acp]. Reaction R04355 (fabB, fabF, AFIC_001978, AFIC_001979), as in step 1 of reaction sequence 1.
  Alternative to steps 3-4: Acetyl-CoA + Malonyl-[acyl-carrier protein] => Acetoacetyl-[acp]. Acetyl-CoA + Malonyl-[acyl-carrier protein] <=> Acetoacetyl-[acp] + CoA + CO2 (R10707, EC 2.3.1.180). Catalysed by 3-oxoacyl-[acyl-carrier-protein] synthase III: AFIC_000645, AFIC_001505.

Further reactions:
  Hexadecanoic acid => Palmitoyl-CoA. ATP + Hexadecanoic acid + CoA <=> AMP + Palmitoyl-CoA + Diphosphate (R01280, EC 6.2.1.3). Catalysed by long-chain-fatty-acid---CoA ligase: AFIC_000624, AFIC_000923, AFIC_002492.
  Hexadecanoyl-[acp] => 3-Oxostearoyl-[acp]. Hexadecanoyl-[acp] + Malonyl-[acyl-carrier protein] <=> 3-Oxostearoyl-[acp] + Acyl-carrier protein + CO2 (R07762, EC 2.3.1.179, 2.3.1.41). Catalysed by 3-oxoacyl-[acyl-carrier-protein] synthase I: fabB; 3-oxoacyl-[acyl-carrier-protein] synthase II: fabF, AFIC_001978, AFIC_001979.
  3-Oxostearoyl-[acp] => (3R)-3-Hydroxyoctadecanoyl-[acyl-carrier protein]. 3-Oxostearoyl-[acp] + NADPH + H+ <=> (3R)-3-Hydroxyoctadecanoyl-[acyl-carrier protein] + NADP+ (R07763, EC 1.1.1.100). Catalysed by 3-oxoacyl-[acyl-carrier protein] reductase: fabG, AFIC_002522.
  (3R)-3-Hydroxyoctadecanoyl-[acyl-carrier protein] => (2E)-Octadecenoyl-[acp]. (3R)-3-Hydroxyoctadecanoyl-[acyl-carrier protein] <=> (2E)-Octadecenoyl-[acp] + H2O (R07764, EC 2.3.1.-, 4.2.1.-). Catalysed by 3-hydroxyacyl-[acyl-carrier-protein] dehydratase: fabZ, AFIC_001977.
  (2E)-Octadecenoyl-[acp] => Octadecanoyl-[acyl-carrier protein]. (2E)-Octadecenoyl-[acp] + NADH + H+ <=> Octadecanoyl-[acyl-carrier protein] + NAD+ (R07765, EC 1.3.1.9). Catalysed by enoyl-[acyl-carrier protein] reductase I: fabI.

This pathway is Fatty acid metabolism - Afipia carboxydohydrogena.
KEGG pathway pcax01212
Class: Pathway map

Modules complete in this genome:
  beta-Oxidation, acyl-CoA synthesis (M00086)
  Fatty acid biosynthesis, initiation (M00082)
  Fatty acid biosynthesis, elongation (M00083)
  beta-Oxidation (M00087)

Related pathways:
  Citrate cycle (TCA cycle)
